Path2Models BMID000000141825: Phenylpropanoid biosynthesis
Organism: Sphingobacterium sp. (strain 21)
6 reactions and 5 genes.
The model assigns no subsystems; reactions are grouped by the KEGG pathway of their KEGG reaction, so a group may be only a fragment of its pathway. Arrows are two-way because the pipeline did not curate directions.

1. Donor:hydrogen-peroxide oxidoreductase, EC 1.11.1.21, 1.11.1.7
   4-hydroxycinnamyl alcohol ⇌ p-hydroxyphenyl lignin  (intracellular)
   Genes: Sph21_2594

2. Donor:hydrogen-peroxide oxidoreductase, EC 1.11.1.21, 1.11.1.7
   coniferol ⇌ guaiacyl lignin  (intracellular)
   Genes: Sph21_2594

3. Donor:hydrogen-peroxide oxidoreductase, EC 1.11.1.21, 1.11.1.7
   sinapyl alcohol ⇌ syringal lignin  (intracellular)
   Genes: Sph21_2594

4. beta-D-Glucosyl-2-coumarinate glucohydrolase, EC 3.2.1.21
   H2O + cis-beta-D-glucosyl-2-hydroxycinnamate ⇌ cis-2-coumarate + D-glucopyranose  (intracellular)
   Genes: Sph21_1423 or Sph21_3133 or Sph21_3949

5. R04999
   H2O + coumarin ⇌ H(+) + cis-2-coumarate  (intracellular)

6. S-Adenosyl-L-methionine:caffeoyl-CoA 3-O-methyltransferase, EC 2.1.1.104
   H(+) + S-adenosyl-L-homocysteine + feruloyl-CoA ⇌ S-adenosyl-L-methionine + caffeoyl-CoA  (intracellular)
   Genes: MetaCyc_GH04_780_MONOMER

Genes: Sph21_2594, Sph21_1423, Sph21_3133, Sph21_3949, MetaCyc_GH04_780_MONOMER